# Biosynthesis of cofactors - Idiomarina sp. OXR-189
KEGG pathway idx01240
Organism: Idiomarina sp. OXR-189 (Prokaryotes > Bacteria > other Gammaproteobacteria > Idiomarina)
The steps and any description are KEGG's general ones. This genome's genes are matched to them by orthology.
Only part of this genome's gene assignments is listed here.
Class: Pathway map

[Pyrimidine ribonucleotide biosynthesis, UMP => UDP/UTP,CDP/CTP (module M00052, partly present)]
(1) UMP <=> UDP. ATP + UMP <=> ADP + UDP (R00158, EC 2.7.4.22). Catalysed by uridylate kinase: pyrH (UM402_05520).
(2) UDP <=> UTP. ATP + UDP <=> ADP + UTP (R00156, EC 2.7.4.6). Catalysed by nucleoside-diphosphate kinase: ndk (UM402_02980).
(3) UTP => CTP. Reaction R00571 or R00573.
(4) CTP <=> CDP. ATP + CDP <=> ADP + CTP (R00570, EC 2.7.4.6). Catalysed by nucleoside-diphosphate kinase: ndk.

[Further reactions]
L-Glutamate => L-Glutamyl-tRNA(Glu). tRNA(Glu) + L-Glutamate + ATP <=> L-Glutamyl-tRNA(Glu) + Diphosphate + AMP (R05578, EC 6.1.1.17). Catalysed by glutamyl-tRNA synthetase: gltX (UM402_08820).
L-Glutamyl-tRNA(Glu) => (S)-4-Amino-5-oxopentanoate. L-Glutamyl-tRNA(Glu) + NADPH + H+ <=> (S)-4-Amino-5-oxopentanoate + tRNA(Glu) + NADP+ (R04109, EC 1.2.1.70). Catalysed by glutamyl-tRNA reductase: hemA (UM402_05100).
Malonyl-[acp] methyl ester => 3-Ketoglutaryl-[acp] methyl ester. Malonyl-[acp] methyl ester + Malonyl-[acyl-carrier protein] <=> 3-Ketoglutaryl-[acp] methyl ester + CO2 + Acyl-carrier protein (R10115, EC 2.3.1.41). Catalysed by 3-oxoacyl-[acyl-carrier-protein] synthase I: fabB (UM402_04570).
Glutaryl-[acp] methyl ester => 3-Ketopimeloyl-[acp] methyl ester. Glutaryl-[acp] methyl ester + Malonyl-[acyl-carrier protein] <=> 3-Ketopimeloyl-[acp] methyl ester + CO2 + Acyl-carrier protein (R10119, EC 2.3.1.41). Catalysed by 3-oxoacyl-[acyl-carrier-protein] synthase I: fabB.
Pimeloyl-[acyl-carrier protein] methyl ester => Pimeloyl-[acyl-carrier protein]. Pimeloyl-[acyl-carrier protein] methyl ester + H2O <=> Pimeloyl-[acyl-carrier protein] + Methanol (R09725, EC 3.1.1.85). Catalysed by pimeloyl-[acyl-carrier protein] methyl ester esterase: bioH (UM402_01360).
GTP => 2,5-Diamino-6-(5-phospho-D-ribosylamino)pyrimidin-4(3H)-one. GTP + 4 H2O <=> Formate + 2,5-Diamino-6-(5-phospho-D-ribosylamino)pyrimidin-4(3H)-one + 2 Orthophosphate (R00425, EC 3.5.4.25). Catalysed by 3,4-dihydroxy 2-butanone 4-phosphate synthase / GTP cyclohydrolase II: ribBA (UM402_09235).
D-Ribulose 5-phosphate => L-3,4-Dihydroxybutan-2-one 4-phosphate. D-Ribulose 5-phosphate <=> L-3,4-Dihydroxybutan-2-one 4-phosphate + Formate (R07281, EC 4.1.99.12). Catalysed by 3,4-dihydroxy 2-butanone 4-phosphate synthase / GTP cyclohydrolase II: ribBA.
Thiamin monophosphate => Thiamin diphosphate. ATP + Thiamin monophosphate <=> ADP + Thiamin diphosphate (R00617, EC 2.7.4.16). Catalysed by thiamine-monophosphate kinase: thiL (UM402_10455).
O-Phospho-4-hydroxy-L-threonine => 2-Amino-3-oxo-4-phosphonooxybutyrate. O-Phospho-4-hydroxy-L-threonine + NAD+ <=> 2-Amino-3-oxo-4-phosphonooxybutyrate + NADH + H+ (R05681, EC 1.1.1.262). Catalysed by 4-hydroxythreonine-4-phosphate dehydrogenase: pdxA (UM402_10890).
2-Amino-3-oxo-4-phosphonooxybutyrate => 3-Amino-2-oxopropyl phosphate. 2-Amino-3-oxo-4-phosphonooxybutyrate <=> 3-Amino-2-oxopropyl phosphate + CO2 (R07406, EC 1.1.1.262). Catalysed by 4-hydroxythreonine-4-phosphate dehydrogenase: pdxA.
Orotate + 5-Phospho-alpha-D-ribose 1-diphosphate => Orotidine 5'-phosphate. Orotidine 5'-phosphate + Diphosphate <=> Orotate + 5-Phospho-alpha-D-ribose 1-diphosphate (R01870, EC 2.4.2.10). Catalysed by orotate phosphoribosyltransferase: pyrE (UM402_12015).
ADP => ATP. ATP + NDP <=> ADP + Nucleoside triphosphate (R00331, EC 2.7.4.6). Catalysed by nucleoside-diphosphate kinase: ndk.
L-Glutamate => gamma-L-Glutamyl-L-cysteine. ATP + L-Glutamate + L-Cysteine <=> ADP + Orthophosphate + gamma-L-Glutamyl-L-cysteine (R00894, EC 6.3.2.2). Catalysed by glutamate---cysteine ligase: gshA (UM402_08600).
Chorismate => 4-Amino-4-deoxychorismate. Chorismate + L-Glutamine <=> 4-Amino-4-deoxychorismate + L-Glutamate (R01716, EC 2.6.1.85). Catalysed by para-aminobenzoate synthetase component I: pabB (UM402_08475).
Enzyme N6-(dihydrolipoyl)lysine <=> Enzyme N6-(lipoyl)lysine. Enzyme N6-(dihydrolipoyl)lysine + NAD+ <=> Enzyme N6-(lipoyl)lysine + NADH + H+ (R07618, EC 1.8.1.4). Catalysed by dihydrolipoyl dehydrogenase: lpdA (UM402_02410).
L-Methionine => S-Adenosyl-L-methionine. Orthophosphate + Diphosphate + S-Adenosyl-L-methionine <=> ATP + L-Methionine + H2O (R00177, EC 2.5.1.6). Catalysed by S-adenosylmethionine synthetase: metK (UM402_10810).
